Gut microbiome atlas model msp_0166: Pyrimidine metabolism
Organism: Bifidobacterium longum (metagenomic species pangenome msp_0166)
48 reactions.
The model file names no subsystems; reactions are grouped by the subsystem or pathway that their identifiers have in BiGG, VMH, KEGG or MetaCyc, so a group may be only a fragment of its pathway.

1. UDPglucose pyrophosphohydrolase (rxn00212), EC 3.6.1.8, 3.6.1.9, 3.6.1.45
   H2O + UDP-glucose -> Glucose-1-phosphate + UMP  (cytosol)

2. ATP:nucleoside-phosphate phosphotransferase (rxn00119), EC 2.7.4.4, 2.7.4.14, 2.7.4.22, 2.7.4.-
   ATP + UMP <-> ADP + UDP  (cytosol)

3. Uridine 5'-monophosphate phosphohydrolase (rxn00708), EC 3.1.3.5, 3.1.3.5
   H2O + UMP -> Phosphate + H+ + Uridine  (cytosol)

4. Uridine:orthophosphate ribosyltransferase (rxn01366), EC 2.4.2.2, 2.4.2.3
   Phosphate + H+ + Uridine <-> Uracil + Ribose 1-phosphate  (cytosol)

5. UMP:pyrophosphate phosphoribosyltransferase (rxn00711), EC 2.4.2.9
   Uracil + PRPP -> PPi + UMP  (cytosol)

6. Orotidine-5'-phosphate carboxy-lyase (rxn00710), EC 4.1.1.23
   H+ + Orotidylic acid <-> CO2 + UMP  (cytosol)

7. 5,6-Dihydrouracil:NAD+ oxidoreductase (rxn00719), EC 1.3.1.1
   NADH + H+ + Uracil -> NAD + Hydrouracil  (cytosol)

8. 5,6-Dihydrouracil amidohydrolase (rxn01626), EC 3.5.2.2
   H2O + Hydrouracil -> H+ + 3-Ureidopropanoate  (cytosol)

9. N-Carbamoyl-beta-alanine amidohydrolase (rxn00654), EC 3.5.1.6
   H2O + 2 H+ + 3-Ureidopropanoate -> CO2 + NH3 + beta-Alanine  (cytosol)

10. Uracil hydro-lyase (adding D-ribose 5-phosphate) (rxn00776), EC 4.2.1.70
   Uracil + ribose-5-phosphate -> H2O + Pseudouridine 5'-phosphate  (cytosol)

11. deoxyuridine:orthophosphate 2-deoxy-D-ribosyltransferase (rxn01799), EC 2.4.2.1, 2.4.2.4, 2.4.2.23, 2.4.2.2
   Phosphate + H+ + Deoxyuridine <-> Uracil + deoxyribose-1-phosphate  (cytosol)

12. Cytidine-5'-monophosphate phosphoribo(deoxyribo)hydrolase (rxn00362), EC 3.2.2.10
   H2O + CMP <-> ribose-5-phosphate + Cytosine  (cytosol)

13. Cytosine aminohydrolase (rxn00717), EC 3.5.4.1
   H2O + H+ + Cytosine -> NH3 + Uracil  (cytosol)

14. Cytidine ribohydrolase (rxn01541), EC 3.2.2.8
   H2O + Cytidine <-> D-Ribose + Cytosine  (cytosol)

15. Cytidine-5'-monophosphate phosphohydrolase (rxn00363), EC 3.1.3.5, 3.1.3.5
   H2O + CMP -> Phosphate + H+ + Cytidine  (cytosol)

16. Cytidine aminohydrolase (rxn01368), EC 3.5.4.5
   H2O + H+ + Cytidine -> NH3 + Uridine  (cytosol)

17. ATP:CMP phosphotransferase (rxn00364), EC 2.7.4.14
   ATP + CMP <-> ADP + CDP  (cytosol)

18. Carbon-dioxide:L-glutamine amido-ligase (ADP-forming, (rxn00414), EC 6.3.5.5
   H2O + 2 ATP + L-Glutamine + H2CO3 -> 2 ADP + Phosphate + L-Glutamate + H+ + Carbamoylphosphate  (cytosol)

19. Carbamoyl-phosphate:L-aspartate carbamoyltransferase (rxn01018), EC 2.1.3.2
   L-Aspartate + Carbamoylphosphate -> Phosphate + 2 H+ + N-Carbamoyl-L-aspartate  (cytosol)

20. (S)-Dihydroorotate amidohydrolase (rxn01465), EC 3.5.2.3
   H2O + S-Dihydroorotate <-> H+ + N-Carbamoyl-L-aspartate  (cytosol)

21. 5-Methylcytosine aminohydrolase (rxn01025), EC 3.5.4.1
   H2O + H+ + 5-Methylcytosine -> NH3 + Thymine  (cytosol)

22. 5,6-Dihydrothymine:NAD+ oxidoreductase (rxn01027), EC 1.3.1.1
   NADH + H+ + Thymine -> NAD + Dihydrothymine  (cytosol)

23. 5,6-Dihydrothymine amidohydrolase (rxn02190), EC 3.5.2.2
   H2O + Dihydrothymine -> H+ + 3-Ureidoisobutyrate  (cytosol)

24. 3-Ureidoisobutyrate amidohydrolase (rxn03188), EC 3.5.1.6
   H2O + 2 H+ + 3-Ureidoisobutyrate -> CO2 + NH3 + 3-Aminoisobutanoate  (cytosol)

25. Nucleoside:purine(pyrimidine) deoxy-D-ribosyltransferase (rxn06247), EC 2.4.2.6
   Thymidine + Base <-> Thymine + 2-Deoxy-D-ribosyl-base  (cytosol)

26. ATP:dTMP phosphotransferase (rxn01513), EC 2.7.4.12, 2.7.4.9
   ATP + dTMP <-> ADP + dTDP  (cytosol)

27. Deoxycytidine aminohydrolase (rxn01800), EC 3.5.4.14, 3.5.4.5
   H2O + H+ + Deoxycytidine -> NH3 + Deoxyuridine  (cytosol)

28. ATP:deoxyuridine 5'-phosphotransferase (rxn01518), EC 2.7.1.21
   ATP + Deoxyuridine -> ADP + dUMP  (cytosol)

29. ATP:dTMP phosphotransferase (rxn01517), EC 2.7.4.4, 2.7.4.9
   ATP + dUMP <-> ADP + dUDP  (cytosol)

30. 5'-nucleotidase (dUMP) (rxn01521), EC 3.1.3.5, 3.1.3.5
   H2O + dUMP -> Phosphate + H+ + Deoxyuridine  (cytosol)

31. ATP:pseudouridine 5'-phosphotransferase (rxn02375), EC 2.7.1.83
   ATP + Pseudouridine -> ADP + Pseudouridine 5'-phosphate  (cytosol)

32. 2',3'-Cyclic UMP 3'-nucleotidohydrolase (rxn02522), EC 3.1.4.16
   H2O + 2',3'-Cyclic UMP -> 3'-UMP  (cytosol)

33. Uridine 3'-monophosphate phosphohydrolase (rxn01367), EC 3.1.3.6
   H2O + 3'-UMP -> Phosphate + H+ + Uridine  (cytosol)

34. 2',3'-Cyclic CMP 3'-nucleotidohydrolase (rxn02762), EC 3.1.4.16
   H2O + 2',3'-Cyclic CMP -> 3'-CMP  (cytosol)

35. Cytidine 3'-phosphate phosphohydrolase (rxn01704), EC 3.1.3.6
   H2O + 3'-CMP -> Phosphate + H+ + Cytidine  (cytosol)

36. TRDR (rxn05289), EC 1.6.4.5, 1.8.1.9
   NADP + trdrd -> NADPH + H+ + trdox  (cytosol)

37. 2'-Deoxyuridine 5'-diphosphate:oxidized-thioredoxin (rxn06075), EC 1.17.4.1
   UDP + trdrd -> H2O + dUDP + trdox  (cytosol)

38. CTP pyrophosphohydrolase (rxn00367), EC 3.6.1.8
   H2O + CTP -> PPi + CMP  (cytosol)

39. CTP aminohydrolase (rxn00407), EC 3.5.4.13
   H2O + CTP + H+ -> NH3 + UTP  (cytosol)

40. UTP:ammonia ligase(ADP-forming) (rxn00410), EC 6.3.4.2
   ATP + NH3 + UTP <-> ADP + Phosphate + CTP + 2 H+  (cytosol)

41. UTP:ammonia ligase(ADP-forming) (rxn00412), EC 6.3.4.2
   H2O + ATP + L-Glutamine + UTP -> ADP + Phosphate + L-Glutamate + CTP + 2 H+  (cytosol)

42. Uridine triphosphate pyrophosphohydrolase (rxn00463), EC 3.6.1.8, 3.6.1.19
   H2O + UTP -> PPi + UMP  (cytosol)

43. Ribonucleotide reductase: UTP (rxn05236), EC 1.17.4.2
   UTP + trdrd -> H2O + dUTP + trdox  (cytosol)

44. dUTP nucleotidohydrolase (rxn01519), EC 3.6.1.19, 3.6.1.23
   H2O + dUTP -> PPi + dUMP  (cytosol)

45. (S)-Dihydroorotate:oxygen oxidoreductase (rxn01360), EC 1.3.3.1, 1.3.99.11
   O2 + S-Dihydroorotate -> H2O2 + Orotate  (cytosol)

46. (S)-Dihydroorotate:(acceptor) oxidoreductase (rxn01361), EC 1.3.1.14, 1.3.99.11, 1.3.3.2
   NADH + H+ + Orotate -> NAD + S-Dihydroorotate  (cytosol)

47. (S)-dihydroorotate:quinone oxidoreductase (rxn14299), EC 1.3.5.2
   S-Dihydroorotate + Chinone -> Orotate + Quinol  (cytosol)

48. Orotidine-5'-phosphate:pyrophosphate phosphoribosyltransferase (rxn01362), EC 2.4.2.10
   PRPP + Orotate -> PPi + Orotidylic acid  (cytosol)